One subsystem of AGORA 1.03 Fusobacterium periodonticum 1_1_41FAA, a genome-scale metabolic model of Fusobacterium periodonticum 1_1_41FAA: 14 reactions and 11 genes.

- S-Adenosyl-L-homocysteine + Water ⇌ Adenine + S-Ribosyl-L-homocysteine in the cytosol. S-adenosylhomocysteine nucleosidase reversible (EC 3.2.2.9), encoded by 469621.3.peg.1345.
- S-Ribosyl-L-homocysteine → 4,5-dihydroxy-2,3-pentanedione + L-homocysteine in the cytosol. S-ribosylhomocysteine cleavage enzyme (EC 4.4.1.21), encoded by 469621.3.peg.600.
- O-Acetyl-L-homoserine + Reduced thioredoxin + thiosulfate(2-) ⇌ acetate + proton + L-homocysteine + Sulfite + Oxidized thioredoxin in the cytosol. O-Acetyl-L-homoserine acetate-lyase, encoded by 469621.3.peg.1024.
- O-Acetyl-L-serine + Reduced thioredoxin + thiosulfate(2-) ⇌ acetate + L-cysteine + proton + Sulfite + Oxidized thioredoxin in the cytosol. cysteine synthase (Thiosulfate), encoded by 469621.3.peg.1175 or 469621.3.peg.2136.
- L-cysteine + Water → Hydrogen sulfide + Ammonium + pyruvate in the cytosol. Cysteine Desulfhydrase (EC 4.4.1.1, 4.4.1.28, 4.4.1.8), encoded by 469621.3.peg.1824.
- O-Acetyl-L-homoserine + Hydrogen sulfide → acetate + proton + L-homocysteine in the cytosol. O-acetylhomoserine (thiol)-lyase (EC 2.5.1.49), encoded by 469621.3.peg.1024.
- 5-Methyltetrahydrofolate + L-homocysteine → proton + L-methionine + 5,6,7,8-Tetrahydrofolate in the cytosol. Methionine Synthase (EC 2.1.1.13), encoded by 469621.3.peg.616.
- ATP + Water + L-methionine → S-Adenosyl-L-methionine + hydrogenphosphate + Diphosphate in the cytosol. Methionine Adenosyltransferase (EC 2.5.1.6), encoded by 469621.3.peg.1613.
- O-Acetyl-L-serine + Hydrogen sulfide → acetate + L-cysteine + proton in the cytosol. cysteine synthase (EC 2.5.1.47, 2.5.1.65), encoded by 469621.3.peg.1175 or 469621.3.peg.2136.
- Hydrogen sulfide + O-Succinyl-L-homoserine → proton + L-homocysteine + Succinate in the cytosol. O-succinylhomoserine lyase (H2S), irreversible (EC 2.5.1.-, 2.5.1.48), encoded by 469621.3.peg.1024.
- L-cystathionine + Water → L-homocysteine + Ammonium + pyruvate in the cytosol. cystathionine b-lyase (EC 4.4.1.8), encoded by 469621.3.peg.1824.
- L-homoserine + Succinyl-CoA → Coenzyme A + O-Succinyl-L-homoserine in the cytosol. homoserine O-succinyltransferase (EC 2.3.1.46), encoded by 469621.3.peg.2294.
- Acetyl-CoA + L-serine → O-Acetyl-L-serine + Coenzyme A in the cytosol. Serine acetyltransferase (EC 2.3.1.30), encoded by 469621.3.peg.2135.
- L-serine → Ammonium + pyruvate in the cytosol. L-Serine Ammonia-Lyase Ec:4.3.1.17, encoded by 469621.3.peg.1978.

Subsystem: Methionine and cysteine metabolism